KpSC_pan-metabolic_model_v1 (kelwyres/KpSC-pan-metabolic-model): genome-scale metabolic model of Klebsiella pneumoniae subsp. pneumoniae MGH 78578
File KpSC_pan-metabolic_model_v1.xml in the GitHub repository kelwyres/KpSC-pan-metabolic-model.

The model has 2319 reactions, 1696 metabolites and 1265 genes. Metabolites by compartment: cytosol 985, periplasm 408, extracellular space 303.
The model file names no subsystems; reactions are grouped by the subsystem or pathway that their identifiers have in BiGG, VMH, KEGG or MetaCyc, so a group may be only a fragment of its pathway.

Subsystems (reactions, genes):
- Exchange and demand reactions: 304, 0
- Transport, Inner Membrane: 275, 214
- Transport, Outer Membrane Porin: 244, 8
- Glycerophospholipid metabolism: 227, 22
- Cofactor and Prosthetic Group Biosynthesis: 162, 144
- Alternate Carbon Metabolism: 155, 142
- Cell Envelope Biosynthesis: 128, 44
- Nucleotide Salvage Pathway: 123, 62
- Inorganic Ion Transport and Metabolism: 69, 64
- Lipopolysaccharide Biosynthesis / Recycling: 45, 31
- Arginine and proline metabolism: 43, 44
- Membrane Lipid Metabolism: 42, 19
- Oxidative Phosphorylation: 38, 76
- Murein Recycling: 35, 27
- Transport, Outer Membrane: 34, 16
- Purine and Pyrimidine Biosynthesis: 24, 22
- Transport: 22, 20
- tRNA charging: 22, 23
- Glycolysis / Gluconeogenesis: 22, 32
- Tyrosine, Tryptophan, and Phenylalanine Metabolism: 21, 24
- Methionine Metabolism: 19, 19
- Threonine and Lysine Metabolism: 19, 21
- Reactions with no subsystem: 18, 21
- Valine, leucine, and isoleucine metabolism: 17, 21
- Histidine metabolism: 14, 13
- Glycine and Serine Metabolism: 14, 14
- Citric Acid Cycle: 13, 21
- Cysteine Metabolism: 13, 23
- Pentose phosphate pathway: 10, 12
- Murein Biosynthesis: 10, 9
- Pyruvate metabolism: 9, 25
- Alanine and Aspartate Metabolism: 9, 10
- Nitrogen metabolism: 8, 6
- Anaplerotic Reactions: 8, 9
- Aromatic Compounds Degradation, B Ketoadipate pathway: 7, 10
- Vitamins and Cofactor Biosynthesis: 7, 10
- Methylglyoxal Metabolism: 6, 9
- Folate Metabolism: 6, 8
- Glutamate metabolism: 6, 9
- Pentose and glucuronate interconversions: 5, 5
- Lysine metabolism: 5, 5
- 4 hydroxyphenylacetate catabolism: 5, 6
- Butanoate metabolism: 4, 3
- Transport, periplasmatic: 4, 10
- Transport, extracellular: 3, 3
- Central Metabolism: 2, 3
- Alternate Carbon: 2, 2
- 1 2 Propanediol Catabolism: 2, 3
- Biomass and maintenance functions: 2, 1
- Glycine, serine and threonine metabolism: 2, 2
- Starch and sucrose metabolism: 2, 2
- ROS Detoxification: 2, 4
- Glycerolipid metabolism: 2, 7
- Phenylacetyl-CoA pathway: 2, 5
- Inositol Metabolism: 2, 3
- Glyoxylate Metabolism: 2, 2
- Tyrosine metabolism: 2, 2
- Benzoate degradation: 1, 3
- Carbohydrate Metabolism: 1, 1
- Energy Production and Conversion: 1, 0
- Alternate Carbon and Nitrogen source, Amines and Polyamines Metabolism: 1, 1
- Cofactor and Prosthetic Group Biosynthesis, Porphyrin and Chlorophyll Metabolism: 1, 0
- Sulfite metabolism: 1, 1
- Porphyrin and chlorophyll metabolism: 1, 1
- Amino acid metabolism: Cysteine and Methionine metabolism: 1, 2
- Carbohydrates and related molecules: 1, 1
- Phenylalanine metabolism: 1, 5
- Selenoamino acid metabolism: 1, 1
- Cofactor and Prosthetic Group Metabolism: 1, 3
- Thiamine metabolism: 1, 1
- Tryptophan metabolism: 1, 2
- UREA CYCLE: 1, 3
- Nucleotides and nucleic acids: 1, 4
- Intracellular source/sink: 1, 0
- Intracellular demand: 1, 0
- Galactose metabolism: 1, 1
- Aromatic Compounds Degradation, Phenylacetyl CoA Catabolom: 1, 1
- Glyoxylate and dicarboxylate metabolism: 1, 1

Biomass reaction BIOMASS_Core_Oct2019: 0.007 ADP-L-glycero-D-manno-heptose [cytosol] + 0.621 L-Alanine [cytosol] + 0.306 L-Arginine [cytosol] + 0.204 L-Asparagine [cytosol] + 0.31 L-Aspartate [cytosol] + 71.785 ATP C10H12N5O13P3 [cytosol] + 0.0013 Cardiolipin (tetrahexadecanoyl, n-C16:0) [periplasm] + 0.0004 Cardiolipin (tetrahexadec-9-enoyl, n-C16:1) [periplasm] + 0.0002 Cardiolipin (tetraoctadec-11-enoyl, n-C18:1) [periplasm] + 0.117 CTP C9H12N3O14P3 [cytosol] + 0.078 L-Cysteine [cytosol] + 0.017 DATP C10H12N5O12P3 [cytosol] + 0.022 DCTP C9H12N3O13P3 [cytosol] + 0.022 DGTP C10H12N5O13P3 [cytosol] + 0.017 DTTP C10H13N2O14P3 [cytosol] + 0.011 D-Glucosamine 6-phosphate [cytosol] + 0.251 L-Glutamine [cytosol] + 0.304 L-Glutamate [cytosol] + 0.539 Glycine [cytosol] + 0.124 GTP C10H12N5O14P3 [cytosol] + 66.5191 H2O [cytosol] + 0.089 L-Histidine [cytosol] + 0.199 L-Isoleucine [cytosol] + 0.005 3-Deoxy-D-manno-2-octulosonate [cytosol] + 0.383 L-Leucine [cytosol] + 0.0204 2,3,2'3'-Tetrakis(beta-hydroxymyristoyl)-D-glucosaminyl-1,6-beta-D-glucosamine 1,4'-bisphosphate [cytosol] + 0.239 L-Lysine [cytosol] + 0.053 D-Mannose 1-phosphate [cytosol] + 0.095 L-Methionine [cytosol] + 0.011 Two disacharide linked murein units, pentapeptide crosslinked tetrapeptide (A2pm->D-ala) (middle of chain) [periplasm] + 0.01148 Phosphatidylethanolamine (dihexadecanoyl, n-C16:0) [cytosol] + 0.02952 Phosphatidylethanolamine (dihexadecanoyl, n-C16:0) [periplasm] + 0.00364 Phosphatidylethanolamine (dihexadec-9enoyl, n-C16:1) [cytosol] + 0.00936 Phosphatidylethanolamine (dihexadec-9enoyl, n-C16:1) [periplasm] + 0.00224 Phosphatidylethanolamine (dioctadec-11-enoyl, n-C18:1) [cytosol] + 0.00576 Phosphatidylethanolamine (dioctadec-11-enoyl, n-C18:1) [periplasm] + 0.001185 Phosphatidylglycerol (dihexadecanoyl, n-C16:0) [cytosol] + 0.001015 Phosphatidylglycerol (dihexadecanoyl, n-C16:0) [periplasm] + 0.000377 Phosphatidylglycerol (dihexadec-9-enoyl, n-C16:1) [cytosol] + 0.000323 Phosphatidylglycerol (dihexadec-9-enoyl, n-C16:1) [periplasm] + 0.000215 Phosphatidylglycerol (dioctadec-11-enoyl, n-C18:1) [cytosol] + 0.000185 Phosphatidylglycerol (dioctadec-11-enoyl, n-C18:1) [periplasm] + 0.211 L-Phenylalanine [cytosol] + 0.191 L-Proline [cytosol] + 0.444 L-Serine [cytosol] + 0.265 L-Threonine [cytosol] + 0.066 L-Tryptophan [cytosol] + 0.0408 Tetradecanoate (n-C14:0) [cytosol] + 0.066 L-Tyrosine [cytosol] + 0.003 UDPglucose [cytosol] + 0.107 UTP C9H11N2O15P3 [cytosol] + 0.319 L-Valine [cytosol] => 71.7 ADP C10H12N5O10P2 [cytosol] + 71.7 H+ [cytosol] + 71.7 Phosphate [cytosol] + 0.51169 Diphosphate [cytosol]